modelSCE_EST (edkerk/pcSecYeastSpecies): Transport (part 3 of 50)
Organism: Saccharomyces cerevisiae S288C
9745 reactions and 290 genes.
The model file names no subsystems; reactions are grouped by the subsystem or pathway that their identifiers have in BiGG, VMH, KEGG or MetaCyc, so a group may be only a fragment of its pathway.

reaction | equation | compartment | EC | gene rule | PMID
r_3509: myristate transport, cytoplasm-ER membrane | myristate [cytoplasm] <=> myristate [endoplasmic reticulum membrane] | several | - | - | -
r_3682: myristate transport, ER membrane-lipid particle | myristate [endoplasmic reticulum membrane] <=> myristate [lipid particle] | several | - | - | -
r_1794: formate transport | formate [mitochondrion] => formate [cytoplasm] | several | - | - | -
r_1795_rvs: formate transport | formate [cytoplasm] => formate [extracellular] | several | - | AQR1 | -
r_1795_fwd: formate transport | formate [extracellular] => formate [cytoplasm] | several | - | AQR1 | -
r_1796: formate transport | fumarate [extracellular] <=> fumarate [cytoplasm] | several | - | - | -
r_1801: GDP transport | GDP [Golgi] <=> GDP [cytoplasm] | several | - | - | -
r_1802: GDP transport | GDP [cytoplasm] <=> GDP [nucleus] | several | - | - | -
r_1809: glycerol-3-phosphate shuttle | glycerol 3-phosphate [cytoplasm] <=> glycerol 3-phosphate [mitochondrion] | several | - | - | -
r_3958: glycerol 3-phosphate transport, mitochondrion-mitochondrial membrane | glycerol 3-phosphate [mitochondrion] <=> glycerol 3-phosphate [mitochondrial membrane] | several | - | - | -
r_1813: glycoaldehyde transport | glycolaldehyde [extracellular] <=> glycolaldehyde [cytoplasm] | several | - | - | -
r_1812: glycoaldehyde transport | glycolaldehyde [cytoplasm] <=> glycolaldehyde [mitochondrion] | several | - | - | -
r_1823: guanosine transport | guanosine [extracellular] => guanosine [cytoplasm] | several | - | - | -
r_1822: guanosine transport | guanosine [cytoplasm] => guanosine [mitochondrion] | several | - | - | -
r_1824: H+ diffusion | H+ [extracellular] => H+ [cytoplasm] | several | - | - | -
r_1825: H+ diffusion | H+ [cytoplasm] <=> H+ [endoplasmic reticulum] | several | - | - | -
r_1826: H+ diffusion | H+ [cytoplasm] <=> H+ [Golgi] | several | - | - | -
r_1827: H+ diffusion | H+ [cytoplasm] <=> H+ [lipid particle] | several | - | - | -
r_1829: H+ diffusion | H+ [cytoplasm] <=> H+ [nucleus] | several | - | - | -
r_1830: H+ diffusion | H+ [cytoplasm] <=> H+ [peroxisome] | several | - | - | -
r_1831: H+ diffusion | H+ [cytoplasm] <=> H+ [vacuole] | several | - | - | -
r_1835: hexadecanoate (n-C16:0) transport | palmitate [extracellular] <=> palmitate [cytoplasm] | several | - | - | -
r_1774_fwd: fatty acid transport | palmitate [cytoplasm] => palmitate [peroxisome] | several | - | PXA2 and PXA1 | -
r_1774_rvs: fatty acid transport | palmitate [peroxisome] => palmitate [cytoplasm] | several | - | PXA2 and PXA1 | -
r_3510: palmitate transport, cytoplasm-ER membrane | palmitate [cytoplasm] <=> palmitate [endoplasmic reticulum membrane] | several | - | - | -
r_3571: hexadecanoate (n-C16:0) transport, cytoplasm-lipid particle | palmitate [cytoplasm] <=> palmitate [lipid particle] | several | - | - | -
r_3608: palmitate transport, cell envelope-cytoplasm | palmitate [cell envelope] <=> palmitate [cytoplasm] | several | - | - | -
r_3678: palmitate transport, mitochondrial membrane-cytoplasm | palmitate [mitochondrial membrane] <=> palmitate [cytoplasm] | several | - | - | -
r_1836: hexadecenoate (n-C16:1) transport | palmitoleate [extracellular] <=> palmitoleate [cytoplasm] | several | - | - | -
r_1775: fatty acid transport | palmitoleate [cytoplasm] <=> palmitoleate [peroxisome] | several | - | - | -
r_3511: palmitoleate transport, cytoplasm-ER membrane | palmitoleate [cytoplasm] <=> palmitoleate [endoplasmic reticulum membrane] | several | - | - | -
r_3572: hexadecenoate (n-C16:1) transport, cytoplasm-lipid particle | palmitoleate [cytoplasm] <=> palmitoleate [lipid particle] | several | - | - | -
r_3609: palmitoleate transport, cell envelope-cytoplasm | palmitoleate [cell envelope] <=> palmitoleate [cytoplasm] | several | - | - | -
r_1839: hydrogen peroxide transport | hydrogen peroxide [cytoplasm] <=> hydrogen peroxide [nucleus] | several | - | - | -
r_1840: hydroxymethylglutaryl-CoA transport | 3-hydroxy-3-methylglutaryl-CoA [cytoplasm] <=> 3-hydroxy-3-methylglutaryl-CoA [mitochondrion] | several | - | - | -
r_1842: hypoxanthine transport | hypoxanthine [extracellular] <=> hypoxanthine [cytoplasm] | several | - | - | -
r_1844: indole-3-acetaldehyde transport | indol-3-ylacetaldehyde [cytoplasm] <=> indol-3-ylacetaldehyde [mitochondrion] | several | - | - | -
r_1845: indole-3-acetaldehyde transport | indol-3-ylacetaldehyde [cytoplasm] <=> indol-3-ylacetaldehyde [extracellular] | several | - | - | -
r_1846: indole-3-acetate transport | indole-3-acetate [cytoplasm] <=> indole-3-acetate [mitochondrion] | several | - | - | -
r_1848: inosine transport | inosine [extracellular] => inosine [cytoplasm] | several | - | - | -
r_1863: isoamyl alcohol transport | isoamylol [cytoplasm] <=> isoamylol [extracellular] | several | - | - | -
r_1864: isoamyl alcohol transport | isoamylol [cytoplasm] <=> isoamylol [mitochondrion] | several | - | - | -
r_1868: isobutyl alcohol transport | isobutanol [cytoplasm] <=> isobutanol [extracellular] | several | - | - | -
r_1869: isobutyl alcohol transport | isobutanol [cytoplasm] <=> isobutanol [mitochondrion] | several | - | - | -
r_1874: L-alanine transport | L-alanine [mitochondrion] => L-alanine [cytoplasm] | several | - | - | -
r_1183_1_rvs: L-alanine transport | H+ [cytoplasm] + L-alanine [cytoplasm] => H+ [extracellular] + L-alanine [extracellular] | several | - | BAP2 | -
r_1183_1_fwd: L-alanine transport | H+ [extracellular] + L-alanine [extracellular] => H+ [cytoplasm] + L-alanine [cytoplasm] | several | - | BAP2 | -
r_1183_2_rvs: L-alanine transport | H+ [cytoplasm] + L-alanine [cytoplasm] => H+ [extracellular] + L-alanine [extracellular] | several | - | AGP1 | -
r_1183_2_fwd: L-alanine transport | H+ [extracellular] + L-alanine [extracellular] => H+ [cytoplasm] + L-alanine [cytoplasm] | several | - | AGP1 | -
r_1183_3_rvs: L-alanine transport | H+ [cytoplasm] + L-alanine [cytoplasm] => H+ [extracellular] + L-alanine [extracellular] | several | - | BAP3 | -
r_1183_3_fwd: L-alanine transport | H+ [extracellular] + L-alanine [extracellular] => H+ [cytoplasm] + L-alanine [cytoplasm] | several | - | BAP3 | -
r_1183_4_rvs: L-alanine transport | H+ [cytoplasm] + L-alanine [cytoplasm] => H+ [extracellular] + L-alanine [extracellular] | several | - | GAP1 | -
r_1183_4_fwd: L-alanine transport | H+ [extracellular] + L-alanine [extracellular] => H+ [cytoplasm] + L-alanine [cytoplasm] | several | - | GAP1 | -
r_1183_5_rvs: L-alanine transport | H+ [cytoplasm] + L-alanine [cytoplasm] => H+ [extracellular] + L-alanine [extracellular] | several | - | TAT2 | -
r_1183_5_fwd: L-alanine transport | H+ [extracellular] + L-alanine [extracellular] => H+ [cytoplasm] + L-alanine [cytoplasm] | several | - | TAT2 | -
r_1183_6_rvs: L-alanine transport | H+ [cytoplasm] + L-alanine [cytoplasm] => H+ [extracellular] + L-alanine [extracellular] | several | - | PUT4 | -
r_1183_6_fwd: L-alanine transport | H+ [extracellular] + L-alanine [extracellular] => H+ [cytoplasm] + L-alanine [cytoplasm] | several | - | PUT4 | -
r_1183_7_rvs: L-alanine transport | H+ [cytoplasm] + L-alanine [cytoplasm] => H+ [extracellular] + L-alanine [extracellular] | several | - | DIP5 | -
r_1183_7_fwd: L-alanine transport | H+ [extracellular] + L-alanine [extracellular] => H+ [cytoplasm] + L-alanine [cytoplasm] | several | - | DIP5 | -
r_4482: L-alanine transport in via proton symport | H+ [cytoplasm] + L-alanine [cytoplasm] <=> H+ [vacuole] + L-alanine [vacuole] | several | - | - | -
r_1876: L-arabinitol transport | L-arabinitol [extracellular] <=> L-arabinitol [cytoplasm] | several | - | - | -
r_1882: L-carnitine transport | (R)-carnitine [mitochondrion] => (R)-carnitine [cytoplasm] | several | - | CRC1 | -
r_1884: L-erythro-4-hydroxyglutamate transport | erythro-4-hydroxy-L-glutamic acid [cytoplasm] <=> erythro-4-hydroxy-L-glutamic acid [mitochondrion] | several | - | - | -
r_1885: L-erythro-4-hydroxyglutamate transport | erythro-4-hydroxy-L-glutamic acid [cytoplasm] <=> erythro-4-hydroxy-L-glutamic acid [peroxisome] | several | - | - | -
r_1895: L-homoserine transport | L-homoserine [extracellular] <=> L-homoserine [cytoplasm] | several | - | - | -
r_1898: L-isoleucine transport | L-isoleucine [mitochondrion] => L-isoleucine [cytoplasm] | several | - | - | -
r_1202_rvs: L-isoleucine transport | L-isoleucine [cytoplasm] => L-isoleucine [vacuole] | several | - | ATG22 | -
r_1202_fwd: L-isoleucine transport | L-isoleucine [vacuole] => L-isoleucine [cytoplasm] | several | - | ATG22 | -
r_1203: L-isoleucine transport | L-isoleucine [cytoplasm] + H+ [vacuole] => H+ [cytoplasm] + L-isoleucine [vacuole] | several | - | AVT1 | -
r_1204_1: L-isoleucine transport | H+ [vacuole] + L-isoleucine [vacuole] => H+ [cytoplasm] + L-isoleucine [cytoplasm] | several | - | AVT3 | -
r_1205_1_rvs: L-isoleucine transport | H+ [cytoplasm] + L-isoleucine [cytoplasm] => H+ [extracellular] + L-isoleucine [extracellular] | several | - | BAP2 | -
r_1205_1_fwd: L-isoleucine transport | H+ [extracellular] + L-isoleucine [extracellular] => H+ [cytoplasm] + L-isoleucine [cytoplasm] | several | - | BAP2 | -
r_1205_2_rvs: L-isoleucine transport | H+ [cytoplasm] + L-isoleucine [cytoplasm] => H+ [extracellular] + L-isoleucine [extracellular] | several | - | TAT1 | -
r_1205_2_fwd: L-isoleucine transport | H+ [extracellular] + L-isoleucine [extracellular] => H+ [cytoplasm] + L-isoleucine [cytoplasm] | several | - | TAT1 | -
r_1205_3_rvs: L-isoleucine transport | H+ [cytoplasm] + L-isoleucine [cytoplasm] => H+ [extracellular] + L-isoleucine [extracellular] | several | - | AGP1 | -
r_1205_3_fwd: L-isoleucine transport | H+ [extracellular] + L-isoleucine [extracellular] => H+ [cytoplasm] + L-isoleucine [cytoplasm] | several | - | AGP1 | -
r_1205_4_rvs: L-isoleucine transport | H+ [cytoplasm] + L-isoleucine [cytoplasm] => H+ [extracellular] + L-isoleucine [extracellular] | several | - | BAP3 | -
r_1205_4_fwd: L-isoleucine transport | H+ [extracellular] + L-isoleucine [extracellular] => H+ [cytoplasm] + L-isoleucine [cytoplasm] | several | - | BAP3 | -
r_1205_5_rvs: L-isoleucine transport | H+ [cytoplasm] + L-isoleucine [cytoplasm] => H+ [extracellular] + L-isoleucine [extracellular] | several | - | GAP1 | -
r_1205_5_fwd: L-isoleucine transport | H+ [extracellular] + L-isoleucine [extracellular] => H+ [cytoplasm] + L-isoleucine [cytoplasm] | several | - | GAP1 | -
r_1204_2: L-isoleucine transport | H+ [vacuole] + L-isoleucine [vacuole] => H+ [cytoplasm] + L-isoleucine [cytoplasm] | several | - | AVT4 | -
r_1932: mannan transport | mannan [cytoplasm] <=> mannan [endoplasmic reticulum] | several | - | - | -
r_1937: MIPC transport | mannosylinositol phosphorylceramide A (C24) [Golgi] <=> mannosylinositol phosphorylceramide A (C24) [endoplasmic reticulum] | several | - | - | -
r_1938: MIPC transport | mannosylinositol phosphorylceramide B (C24) [Golgi] <=> mannosylinositol phosphorylceramide B (C24) [endoplasmic reticulum] | several | - | - | -
r_1939: MIPC transport | mannosylinositol phosphorylceramide B' (C24) [Golgi] <=> mannosylinositol phosphorylceramide B' (C24) [endoplasmic reticulum] | several | - | - | -
r_1940: MIPC transport | mannosylinositol phosphorylceramide C (C24) [Golgi] <=> mannosylinositol phosphorylceramide C (C24) [endoplasmic reticulum] | several | - | - | -
r_1941: MIPC transport | mannosylinositol phosphorylceramide D (C24) [Golgi] <=> mannosylinositol phosphorylceramide D (C24) [endoplasmic reticulum] | several | - | - | -
r_1942: MIPC transport | mannosylinositol phosphorylceramide A (C26) [Golgi] <=> mannosylinositol phosphorylceramide A (C26) [endoplasmic reticulum] | several | - | - | -
r_1943: MIPC transport | mannosylinositol phosphorylceramide B (C26) [Golgi] <=> mannosylinositol phosphorylceramide B (C26) [endoplasmic reticulum] | several | - | - | -
r_1944: MIPC transport | mannosylinositol phosphorylceramide B' (C26) [Golgi] <=> mannosylinositol phosphorylceramide B' (C26) [endoplasmic reticulum] | several | - | - | -
r_1945: MIPC transport | mannosylinositol phosphorylceramide C (C26) [Golgi] <=> mannosylinositol phosphorylceramide C (C26) [endoplasmic reticulum] | several | - | - | -
r_1946: MIPC transport | mannosylinositol phosphorylceramide D (C26) [Golgi] <=> mannosylinositol phosphorylceramide D (C26) [endoplasmic reticulum] | several | - | - | -
r_1964: NADPH transport | NADPH [cytoplasm] <=> NADPH [endoplasmic reticulum] | several | - | - | -
r_1965: NH3 transport | ammonium [cytoplasm] <=> ammonium [mitochondrion] | several | - | - | -
r_1966: nicotinamide diffusion | nicotinamide [cytoplasm] <=> nicotinamide [nucleus] | several | - | - | -
r_1972: NMN transport | NMN [extracellular] => NMN [cytoplasm] | several | - | - | -
r_1970: NMN transport | NMN [cytoplasm] <=> NMN [nucleus] | several | - | - | -
r_1971: NMN transport | NMN [cytoplasm] <=> NMN [peroxisome] | several | - | - | -
r_1977: O2 transport | oxygen [cytoplasm] <=> oxygen [endoplasmic reticulum] | several | - | - | -
r_1978: O2 transport | oxygen [cytoplasm] <=> oxygen [mitochondrion] | several | - | - | -
r_1979: O2 transport | oxygen [extracellular] <=> oxygen [cytoplasm] | several | - | - | -
r_1980: O2 transport | oxygen [cytoplasm] <=> oxygen [peroxisome] | several | - | - | -
r_1981: octadecanoate (n-C18:0) transport | stearate [extracellular] <=> stearate [cytoplasm] | several | - | - | -
r_1236_fwd: octadecanoate (n-C18:0) transport | stearate [cytoplasm] => stearate [peroxisome] | several | - | PXA2 and PXA1 | -
r_1236_rvs: octadecanoate (n-C18:0) transport | stearate [peroxisome] => stearate [cytoplasm] | several | - | PXA2 and PXA1 | -
r_3512: stearate transport, cytoplasm-ER membrane | stearate [cytoplasm] <=> stearate [endoplasmic reticulum membrane] | several | - | - | -
r_3573: octadecanoate (n-C18:0) transport, cytoplasm-lipid particle | stearate [cytoplasm] <=> stearate [lipid particle] | several | - | - | -
r_3610: stearate transport, cell envelope-cytoplasm | stearate [cell envelope] <=> stearate [cytoplasm] | several | - | - | -
r_3679: stearate transport, mitochondrial membrane-cytoplasm | stearate [mitochondrial membrane] <=> stearate [cytoplasm] | several | - | - | -
r_1988: oxaloacetate transport | oxaloacetate [cytoplasm] <=> oxaloacetate [extracellular] | several | - | - | -
r_1990: oxidized glutathione uniport | glutathione disulfide [extracellular] => glutathione disulfide [cytoplasm] | several | - | OPT1 | -
r_4697: transport GSSG from c to er | glutathione disulfide [cytoplasm] <=> glutathione disulfide [endoplasmic reticulum] | several | - | - | -
r_1991: oxidized thioredoxin transport | TRX1 disulphide [cytoplasm] <=> TRX1 disulphide [peroxisome] | several | - | - | -
r_1995: palmitoyl-CoA transport | palmitoyl-CoA [cytoplasm] <=> palmitoyl-CoA [endoplasmic reticulum] | several | - | - | -
r_1996: panthetheine 4'-phosphate transport | pantetheine 4'-phosphate [cytoplasm] <=> pantetheine 4'-phosphate [mitochondrion] | several | - | - | -
r_1998: PAP uniport | adenosine 3',5'-bismonophosphate [extracellular] <=> adenosine 3',5'-bismonophosphate [cytoplasm] | several | - | - | -
r_1642_fwd: adenosine 3',5'-bisphosphate transport | adenosine 3',5'-bismonophosphate [cytoplasm] => adenosine 3',5'-bismonophosphate [mitochondrion] | several | - | MRX21 | -
r_1642_rvs: adenosine 3',5'-bisphosphate transport | adenosine 3',5'-bismonophosphate [mitochondrion] => adenosine 3',5'-bismonophosphate [cytoplasm] | several | - | MRX21 | -
r_2002: phenylacetaldehyde transport | phenylacetaldehyde [cytoplasm] <=> phenylacetaldehyde [extracellular] | several | - | - | -
r_2003: phenylacetaldehyde transport | phenylacetaldehyde [cytoplasm] <=> phenylacetaldehyde [mitochondrion] | several | - | - | -
r_2008_fwd: phosphate transport | phosphate [cytoplasm] => phosphate [vacuole] | several | - | PHO91 | -
r_2008_rvs: phosphate transport | phosphate [vacuole] => phosphate [cytoplasm] | several | - | PHO91 | -
r_2022: protoporphyrinogen IX transport | protoporphyrinogen [cytoplasm] <=> protoporphyrinogen [mitochondrion] | several | - | - | -
r_2023: PRPP transport | PRPP [cytoplasm] <=> PRPP [mitochondrion] | several | - | - | -
r_2032: pyrophosphate transport | diphosphate [cytoplasm] <=> diphosphate [mitochondrion] | several | - | - | -
r_2036: quinolinate transport | quinolinate [cytoplasm] <=> quinolinate [mitochondrion] | several | - | - | -
r_2037: reduced thioredoxin transport | TRX1 [cytoplasm] <=> TRX1 [peroxisome] | several | - | - | -
r_2040: riboflavin transport | riboflavin [extracellular] => riboflavin [cytoplasm] | several | - | MCH5 | -
r_2039: riboflavin transport | riboflavin [cytoplasm] => riboflavin [mitochondrion] | several | - | - | -
r_2041_1: ribose transporter | D-ribose [extracellular] => D-ribose [cytoplasm] | several | - | HXT7 | -
r_2041_2: ribose transporter | D-ribose [extracellular] => D-ribose [cytoplasm] | several | - | HXT4 | -
r_2053: squalene transport | squalene [cytoplasm] <=> squalene [endoplasmic reticulum] | several | - | - | -
r_2054: squalene-2,3-epoxide transport | (S)-2,3-epoxysqualene [endoplasmic reticulum] <=> (S)-2,3-epoxysqualene [cytoplasm] | several | - | - | -
r_2057: succinate transport | succinate [extracellular] <=> succinate [cytoplasm] | several | - | - | -
r_1264: succinate transport | phosphate [mitochondrion] + succinate [cytoplasm] => phosphate [cytoplasm] + succinate [mitochondrion] | several | - | DIC1 | -
r_1265: succinate-fumarate transport | fumarate [mitochondrion] + succinate [cytoplasm] => fumarate [cytoplasm] + succinate [mitochondrion] | several | - | SFC1 | -
r_2075: thymidine transport | thymidine [extracellular] <=> thymidine [cytoplasm] | several | - | - | -
r_2084: tryptophol transport | tryptophol [cytoplasm] <=> tryptophol [extracellular] | several | - | - | -
r_2085: tryptophol transport | tryptophol [cytoplasm] <=> tryptophol [mitochondrion] | several | - | - | -
r_2094_1_fwd: water diffusion | H2O [cytoplasm] => H2O [endoplasmic reticulum] | several | - | AQY2 | -
r_2094_1_rvs: water diffusion | H2O [endoplasmic reticulum] => H2O [cytoplasm] | several | - | AQY2 | -
r_2094_2_fwd: water diffusion | H2O [cytoplasm] => H2O [endoplasmic reticulum] | several | - | AQY1 | -
r_2094_2_rvs: water diffusion | H2O [endoplasmic reticulum] => H2O [cytoplasm] | several | - | AQY1 | -
r_2095: water diffusion | H2O [cytoplasm] <=> H2O [Golgi] | several | - | - | -
r_2096: water diffusion | H2O [cytoplasm] <=> H2O [mitochondrion] | several | - | - | -
r_2097: water diffusion | H2O [cytoplasm] <=> H2O [nucleus] | several | - | - | -
r_2098: water diffusion | H2O [cytoplasm] <=> H2O [peroxisome] | several | - | - | -
r_2099: water diffusion | H2O [cytoplasm] <=> H2O [vacuole] | several | - | - | -
r_2101: xanthine transport | 9H-xanthine [extracellular] <=> 9H-xanthine [cytoplasm] | several | - | - | -
r_2103: xanthosine transport | xanthosine [extracellular] => xanthosine [cytoplasm] | several | - | - | -
r_2125: coenzyme A: cytoplasm to LP | CoA [cytoplasm] <=> CoA [lipid particle] | several | - | - | -
r_2129: proton leak | H+ [cytoplasm] => H+ [mitochondrion] | several | - | - | -
r_2136: 14-demethyllanosterol transport | 14-demethyllanosterol [extracellular] <=> 14-demethyllanosterol [cytoplasm] | several | - | - | -
r_2139: ergosta-5,7,22,24(28)-tetraen-3beta-ol transport | ergosta-5,7,22,24(28)-tetraen-3beta-ol [extracellular] <=> ergosta-5,7,22,24(28)-tetraen-3beta-ol [cytoplasm] | several | - | - | -
r_1754: ergosta-5,6,22,24,(28)-tetraen-3beta-ol transport | ergosta-5,7,22,24(28)-tetraen-3beta-ol [cytoplasm] <=> ergosta-5,7,22,24(28)-tetraen-3beta-ol [endoplasmic reticulum] | several | - | - | -
r_2184: octanoate (n-C8:0) transport | octanoate [extracellular] <=> octanoate [cytoplasm] | several | - | - | -
r_1776: fatty acid transport | octanoate [cytoplasm] <=> octanoate [peroxisome] | several | - | - | -
r_2185: decanoate (n-C10:0) transport | decanoate [extracellular] <=> decanoate [cytoplasm] | several | - | - | -
r_1770: fatty acid transport | decanoate [cytoplasm] <=> decanoate [peroxisome] | several | - | - | -
r_2186: laurate (n-C12:0) transport | laurate [extracellular] <=> laurate [cytoplasm] | several | - | - | -
r_1771_fwd: fatty acid transport | laurate [cytoplasm] => laurate [peroxisome] | several | - | PXA2 and PXA1 | -
r_1771_rvs: fatty acid transport | laurate [peroxisome] => laurate [cytoplasm] | several | - | PXA2 and PXA1 | -
r_3508: laurate transport, cytoplasm-ER membrane | laurate [cytoplasm] <=> laurate [endoplasmic reticulum membrane] | several | - | - | -
r_3681: laurate transport, ER membrane-lipid particle | laurate [endoplasmic reticulum membrane] <=> laurate [lipid particle] | several | - | - | -
r_2192: octadecenoate (n-C18:1) transport | oleate [extracellular] <=> oleate [cytoplasm] | several | - | - | -
r_2231_fwd: octadecenoate (n-C18:1) transport, cytoplasm-peroxisome | oleate [cytoplasm] => oleate [peroxisome] | several | - | PXA2 and PXA1 | -
r_2231_rvs: octadecenoate (n-C18:1) transport, cytoplasm-peroxisome | oleate [peroxisome] => oleate [cytoplasm] | several | - | PXA2 and PXA1 | -
r_3513: oleate transport, cytoplasm-ER membrane | oleate [cytoplasm] <=> oleate [endoplasmic reticulum membrane] | several | - | - | -
r_4666: oleate transporting out er | oleate [endoplasmic reticulum] <=> oleate [endoplasmic reticulum membrane] | several | - | - | -
r_3574: octadecenoate (n-C18:1) transport, cytoplasm-lipid particle | oleate [cytoplasm] <=> oleate [lipid particle] | several | - | - | -
r_3611: oleate transport, cell envelope-cytoplasm | oleate [cell envelope] <=> oleate [cytoplasm] | several | - | - | -
r_4613: oleate transport | oleate [cytoplasm] <=> oleate [mitochondrion] | several | - | - | -
r_2219: fatty acyl-CoA transport via ABC system (C12:0) | H2O [cytoplasm] + ATP [cytoplasm] + lauroyl-CoA [cytoplasm] => H+ [cytoplasm] + phosphate [cytoplasm] + ADP [cytoplasm] + lauroyl-CoA [peroxisome] | several | - | PXA2 and PXA1 | -
r_2220: fatty acyl-CoA transport via ABC system (C14:0) | H2O [cytoplasm] + ATP [cytoplasm] + myristoyl-CoA [cytoplasm] => H+ [cytoplasm] + phosphate [cytoplasm] + ADP [cytoplasm] + myristoyl-CoA [peroxisome] | several | - | PXA2 and PXA1 | -
r_2221: fatty acyl-CoA transport via ABC system (C16:0) | H2O [cytoplasm] + ATP [cytoplasm] + palmitoyl-CoA [cytoplasm] => H+ [cytoplasm] + phosphate [cytoplasm] + ADP [cytoplasm] + palmitoyl-CoA [peroxisome] | several | - | PXA2 and PXA1 | -
r_2222: fatty acyl-CoA transport via ABC system (C16:1) | H2O [cytoplasm] + ATP [cytoplasm] + palmitoleoyl-CoA(4-) [cytoplasm] => H+ [cytoplasm] + phosphate [cytoplasm] + ADP [cytoplasm] + palmitoleoyl-CoA(4-) [peroxisome] | several | - | PXA2 and PXA1 | -
r_2223: fatty acyl-CoA transport via ABC system (C18:0) | H2O [cytoplasm] + ATP [cytoplasm] + stearoyl-CoA [cytoplasm] => H+ [cytoplasm] + phosphate [cytoplasm] + ADP [cytoplasm] + stearoyl-CoA [peroxisome] | several | - | PXA2 and PXA1 | -
r_2224: fatty acyl-CoA transport via ABC system (C18:1) | H2O [cytoplasm] + ATP [cytoplasm] + oleoyl-CoA [cytoplasm] => H+ [cytoplasm] + phosphate [cytoplasm] + ADP [cytoplasm] + oleoyl-CoA [peroxisome] | several | - | PXA2 and PXA1 | -
r_3514: malonyl-CoA transport, cytoplasm-ER membrane | malonyl-CoA [cytoplasm] <=> malonyl-CoA [endoplasmic reticulum membrane] | several | - | - | -
r_3515: lauroyl-CoA transport, cytoplasm-ER membrane | lauroyl-CoA [cytoplasm] <=> lauroyl-CoA [endoplasmic reticulum membrane] | several | - | - | -
r_3516: myristoyl-CoA transport, cytoplasm-ER membrane | myristoyl-CoA [cytoplasm] <=> myristoyl-CoA [endoplasmic reticulum membrane] | several | - | - | -
r_3517: palmitoyl-CoA transport, cytoplasm-ER membrane | palmitoyl-CoA [cytoplasm] <=> palmitoyl-CoA [endoplasmic reticulum membrane] | several | - | - | -
r_3518: palmitoleoyl-CoA transport, cytoplasm-ER membrane | palmitoleoyl-CoA(4-) [cytoplasm] <=> palmitoleoyl-CoA(4-) [endoplasmic reticulum membrane] | several | - | - | -
r_3519: stearoyl-CoA transport, cytoplasm-ER membrane | stearoyl-CoA [cytoplasm] <=> stearoyl-CoA [endoplasmic reticulum membrane] | several | - | - | -
r_3520: oleoyl-CoA transport, cytoplasm-ER membrane | oleoyl-CoA [cytoplasm] <=> oleoyl-CoA [endoplasmic reticulum membrane] | several | - | - | -
r_3525: H+ transport, cytoplasm-ER membrane | H+ [cytoplasm] <=> H+ [endoplasmic reticulum membrane] | several | - | - | -
r_3526_1_fwd: H2O transport, cytoplasm-ER membrane | H2O [cytoplasm] => H2O [endoplasmic reticulum membrane] | several | - | AQY2 | -
r_3526_1_rvs: H2O transport, cytoplasm-ER membrane | H2O [endoplasmic reticulum membrane] => H2O [cytoplasm] | several | - | AQY2 | -
r_3526_2_fwd: H2O transport, cytoplasm-ER membrane | H2O [cytoplasm] => H2O [endoplasmic reticulum membrane] | several | - | AQY1 | -
r_3526_2_rvs: H2O transport, cytoplasm-ER membrane | H2O [endoplasmic reticulum membrane] => H2O [cytoplasm] | several | - | AQY1 | -
r_3527: CO2 transport, cytoplasm-ER membrane | CO2 [cytoplasm] <=> CO2 [endoplasmic reticulum membrane] | several | - | - | -
r_3528: coenzyme A transport, cytoplasm-ER membrane | CoA [cytoplasm] <=> CoA [endoplasmic reticulum membrane] | several | - | - | -
r_3529: NADPH transport, cytoplasm-ER membrane | NADPH [cytoplasm] <=> NADPH [endoplasmic reticulum membrane] | several | - | - | -
r_3531: O2 transport, cytoplasm-ER membrane | oxygen [cytoplasm] <=> oxygen [endoplasmic reticulum membrane] | several | - | - | -
r_3532: NADH transport, cytoplasm-ER membrane | NADH [cytoplasm] <=> NADH [endoplasmic reticulum membrane] | several | - | - | -
r_3533: NAD transport, cytoplasm-ER membrane | NAD [cytoplasm] <=> NAD [endoplasmic reticulum membrane] | several | - | - | -
r_3534: glycerol 3-phosphate transport, cytoplasm-ER membrane | glycerol 3-phosphate [cytoplasm] <=> glycerol 3-phosphate [endoplasmic reticulum membrane] | several | - | - | -
r_3536: diphosphate transport, cytoplasm-ER membrane | diphosphate [cytoplasm] <=> diphosphate [endoplasmic reticulum membrane] | several | - | - | -
r_3537: phosphate transport, cytoplasm-ER membrane | phosphate [cytoplasm] <=> phosphate [endoplasmic reticulum membrane] | several | - | - | -
r_3539: CDP transport, cytoplasm-ER membrane | CDP [cytoplasm] <=> CDP [endoplasmic reticulum membrane] | several | - | - | -
r_3540: CMP transport, cytoplasm-ER membrane | CMP [cytoplasm] <=> CMP [endoplasmic reticulum membrane] | several | - | - | -
r_3541: CDP-ethanolamine transport, cytoplasm-ER membrane | CDP-ethanolamine [cytoplasm] <=> CDP-ethanolamine [endoplasmic reticulum membrane] | several | - | - | -
r_3542: CDP-choline transport, cytoplasm-ER membrane | CDP-choline [cytoplasm] <=> CDP-choline [endoplasmic reticulum membrane] | several | - | - | -
r_3543: ATP transport, cytoplasm-ER membrane | ATP [cytoplasm] <=> ATP [endoplasmic reticulum membrane] | several | - | - | -
r_3544: AMP transport, cytoplasm-ER membrane | AMP [cytoplasm] <=> AMP [endoplasmic reticulum membrane] | several | - | - | -
r_3562: 1-phosphatidyl-1D-myo-inositol (1-16:0, 2-16:1) transport, cytoplasm-ER membrane | 1-phosphatidyl-1D-myo-inositol (1-16:0, 2-16:1) [cytoplasm] <=> 1-phosphatidyl-1D-myo-inositol (1-16:0, 2-16:1) [endoplasmic reticulum membrane] | several | - | - | -
r_3805: 1-phosphatidyl-1D-myo-inositol (1-16:0, 2-16:1) transport, ER membrane-Golgi membrane | 1-phosphatidyl-1D-myo-inositol (1-16:0, 2-16:1) [endoplasmic reticulum membrane] <=> 1-phosphatidyl-1D-myo-inositol (1-16:0, 2-16:1) [Golgi membrane] | several | - | - | -
r_3348: inositolphosphotransferase (PI (1-16:0, 2-16:1) MIPC-A (C24)) | mannosylinositol phosphorylceramide A (C24) [Golgi] + 1-phosphatidyl-1D-myo-inositol (1-16:0, 2-16:1) [Golgi membrane] => inositol phosphomannosylinositol phosphoceramide A (C24) [Golgi] + diglyceride (1-16:0, 2-16:1) [Golgi membrane] | several | - | IPT1 | -
r_1479: inositol phosphomannosylinositol phosphoceramide A (C24) [Golgi] SLIME rxn | inositol phosphomannosylinositol phosphoceramide A (C24) [Golgi] => 0.284483 C18:0 chain [cytoplasm] + 0.368644 C24:0 chain [cytoplasm] + 1.29853 inositol phosphomannosylinositol phosphoceramide backbone [Golgi] | several | - | - | -
r_4052: inositol phosphomannosylinositol phosphoceramide transport | inositol phosphomannosylinositol phosphoceramide backbone [Golgi] => inositol phosphomannosylinositol phosphoceramide backbone [cytoplasm] | several | - | - | -
r_1920: M(IP)2C transport | inositol phosphomannosylinositol phosphoceramide A (C24) [Golgi] <=> inositol phosphomannosylinositol phosphoceramide A (C24) [endoplasmic reticulum] | several | - | - | -
r_3356: inositolphosphotransferase (PI (1-16:0, 2-16:1) MIPC-A (C26)) | mannosylinositol phosphorylceramide A (C26) [Golgi] + 1-phosphatidyl-1D-myo-inositol (1-16:0, 2-16:1) [Golgi membrane] => inositol phosphomannosylinositol phosphoceramide A (C26) [Golgi] + diglyceride (1-16:0, 2-16:1) [Golgi membrane] | several | - | IPT1 | -
r_1480: inositol phosphomannosylinositol phosphoceramide A (C26) [Golgi] SLIME rxn | inositol phosphomannosylinositol phosphoceramide A (C26) [Golgi] => 0.284483 C18:0 chain [cytoplasm] + 0.396698 C26:0 chain [cytoplasm] + 1.32658 inositol phosphomannosylinositol phosphoceramide backbone [Golgi] | several | - | - | -
r_1925: M(IP)2C transport | inositol phosphomannosylinositol phosphoceramide A (C26) [Golgi] <=> inositol phosphomannosylinositol phosphoceramide A (C26) [endoplasmic reticulum] | several | - | - | -
r_3364: inositolphosphotransferase (PI (1-16:0, 2-16:1) MIPC-B' (C24)) | mannosylinositol phosphorylceramide B' (C24) [Golgi] + 1-phosphatidyl-1D-myo-inositol (1-16:0, 2-16:1) [Golgi membrane] => inositol phosphomannosylinositol phosphoceramide B' (C24) [Golgi] + diglyceride (1-16:0, 2-16:1) [Golgi membrane] | several | - | IPT1 | -
r_1481: inositol phosphomannosylinositol phosphoceramide B' (C24) [Golgi] SLIME rxn | inositol phosphomannosylinositol phosphoceramide B' (C24) [Golgi] => 0.284483 C18:0 chain [cytoplasm] + 0.368644 C24:0 chain [cytoplasm] + 1.31453 inositol phosphomannosylinositol phosphoceramide backbone [Golgi] | several | - | - | -
r_1922: M(IP)2C transport | inositol phosphomannosylinositol phosphoceramide B' (C24) [Golgi] <=> inositol phosphomannosylinositol phosphoceramide B' (C24) [endoplasmic reticulum] | several | - | - | -
r_3372: inositolphosphotransferase (PI (1-16:0, 2-16:1) MIPC-B' (C26)) | mannosylinositol phosphorylceramide B' (C26) [Golgi] + 1-phosphatidyl-1D-myo-inositol (1-16:0, 2-16:1) [Golgi membrane] => inositol phosphomannosylinositol phosphoceramide B' (C26) [Golgi] + diglyceride (1-16:0, 2-16:1) [Golgi membrane] | several | - | IPT1 | -
r_1482: inositol phosphomannosylinositol phosphoceramide B' (C26) [Golgi] SLIME rxn | inositol phosphomannosylinositol phosphoceramide B' (C26) [Golgi] => 0.284483 C18:0 chain [cytoplasm] + 0.396698 C26:0 chain [cytoplasm] + 1.34258 inositol phosphomannosylinositol phosphoceramide backbone [Golgi] | several | - | - | -
r_1927: M(IP)2C transport | inositol phosphomannosylinositol phosphoceramide B' (C26) [Golgi] <=> inositol phosphomannosylinositol phosphoceramide B' (C26) [endoplasmic reticulum] | several | - | - | -
r_3380: inositolphosphotransferase (PI (1-16:0, 2-16:1) MIPC-B (C24)) | mannosylinositol phosphorylceramide B (C24) [Golgi] + 1-phosphatidyl-1D-myo-inositol (1-16:0, 2-16:1) [Golgi membrane] => inositol phosphomannosylinositol phosphoceramide B (C24) [Golgi] + diglyceride (1-16:0, 2-16:1) [Golgi membrane] | several | - | IPT1 | -
r_1483: inositol phosphomannosylinositol phosphoceramide B (C24) [Golgi] SLIME rxn | inositol phosphomannosylinositol phosphoceramide B (C24) [Golgi] => 0.284483 C18:0 chain [cytoplasm] + 0.368644 C24:0 chain [cytoplasm] + 1.31453 inositol phosphomannosylinositol phosphoceramide backbone [Golgi] | several | - | - | -
r_1921: M(IP)2C transport | inositol phosphomannosylinositol phosphoceramide B (C24) [Golgi] <=> inositol phosphomannosylinositol phosphoceramide B (C24) [endoplasmic reticulum] | several | - | - | -
r_3388: inositolphosphotransferase (PI (1-16:0, 2-16:1) MIPC-B (C26)) | mannosylinositol phosphorylceramide B (C26) [Golgi] + 1-phosphatidyl-1D-myo-inositol (1-16:0, 2-16:1) [Golgi membrane] => inositol phosphomannosylinositol phosphoceramide B (C26) [Golgi] + diglyceride (1-16:0, 2-16:1) [Golgi membrane] | several | - | IPT1 | -
r_1484: inositol phosphomannosylinositol phosphoceramide B (C26) [Golgi] SLIME rxn | inositol phosphomannosylinositol phosphoceramide B (C26) [Golgi] => 0.284483 C18:0 chain [cytoplasm] + 0.396698 C26:0 chain [cytoplasm] + 1.34258 inositol phosphomannosylinositol phosphoceramide backbone [Golgi] | several | - | - | -
r_1926: M(IP)2C transport | inositol phosphomannosylinositol phosphoceramide B (C26) [Golgi] <=> inositol phosphomannosylinositol phosphoceramide B (C26) [endoplasmic reticulum] | several | - | - | -
r_3396: inositolphosphotransferase (PI (1-16:0, 2-16:1) MIPC-C (C24)) | mannosylinositol phosphorylceramide C (C24) [Golgi] + 1-phosphatidyl-1D-myo-inositol (1-16:0, 2-16:1) [Golgi membrane] => inositol phosphomannosylinositol phosphoceramide C (C24) [Golgi] + diglyceride (1-16:0, 2-16:1) [Golgi membrane] | several | - | IPT1 | -
r_1485: inositol phosphomannosylinositol phosphoceramide C (C24) [Golgi] SLIME rxn | inositol phosphomannosylinositol phosphoceramide C (C24) [Golgi] => 0.284483 C18:0 chain [cytoplasm] + 0.368644 C24:0 chain [cytoplasm] + 1.33053 inositol phosphomannosylinositol phosphoceramide backbone [Golgi] | several | - | - | -
r_1923: M(IP)2C transport | inositol phosphomannosylinositol phosphoceramide C (C24) [Golgi] <=> inositol phosphomannosylinositol phosphoceramide C (C24) [endoplasmic reticulum] | several | - | - | -
r_3404: inositolphosphotransferase (PI (1-16:0, 2-16:1) MIPC-C (C26)) | mannosylinositol phosphorylceramide C (C26) [Golgi] + 1-phosphatidyl-1D-myo-inositol (1-16:0, 2-16:1) [Golgi membrane] => inositol phosphomannosylinositol phosphoceramide C (C26) [Golgi] + diglyceride (1-16:0, 2-16:1) [Golgi membrane] | several | - | IPT1 | -
r_1486: inositol phosphomannosylinositol phosphoceramide C (C26) [Golgi] SLIME rxn | inositol phosphomannosylinositol phosphoceramide C (C26) [Golgi] => 0.284483 C18:0 chain [cytoplasm] + 0.396698 C26:0 chain [cytoplasm] + 1.35858 inositol phosphomannosylinositol phosphoceramide backbone [Golgi] | several | - | - | -
r_1928: M(IP)2C transport | inositol phosphomannosylinositol phosphoceramide C (C26) [Golgi] <=> inositol phosphomannosylinositol phosphoceramide C (C26) [endoplasmic reticulum] | several | - | - | -
r_3412: inositolphosphotransferase (PI (1-16:0, 2-16:1) MIPC-D (C24)) | mannosylinositol phosphorylceramide D (C24) [Golgi] + 1-phosphatidyl-1D-myo-inositol (1-16:0, 2-16:1) [Golgi membrane] => inositol phosphomannosylinositol phosphoceramide D (C24) [Golgi] + diglyceride (1-16:0, 2-16:1) [Golgi membrane] | several | - | IPT1 | -
r_1487: inositol phosphomannosylinositol phosphoceramide D (C24) [Golgi] SLIME rxn | inositol phosphomannosylinositol phosphoceramide D (C24) [Golgi] => 0.284483 C18:0 chain [cytoplasm] + 0.368644 C24:0 chain [cytoplasm] + 1.34653 inositol phosphomannosylinositol phosphoceramide backbone [Golgi] | several | - | - | -
r_1924: M(IP)2C transport | inositol phosphomannosylinositol phosphoceramide D (C24) [Golgi] <=> inositol phosphomannosylinositol phosphoceramide D (C24) [endoplasmic reticulum] | several | - | - | -
r_3420: inositolphosphotransferase (PI (1-16:0, 2-16:1) MIPC-D (C26)) | mannosylinositol phosphorylceramide D (C26) [Golgi] + 1-phosphatidyl-1D-myo-inositol (1-16:0, 2-16:1) [Golgi membrane] => inositol phosphomannosylinositol phosphoceramide D (C26) [Golgi] + diglyceride (1-16:0, 2-16:1) [Golgi membrane] | several | - | IPT1 | -
r_1488: inositol phosphomannosylinositol phosphoceramide D (C26) [Golgi] SLIME rxn | inositol phosphomannosylinositol phosphoceramide D (C26) [Golgi] => 0.284483 C18:0 chain [cytoplasm] + 0.396698 C26:0 chain [cytoplasm] + 1.37458 inositol phosphomannosylinositol phosphoceramide backbone [Golgi] | several | - | - | -
r_1929: M(IP)2C transport | inositol phosphomannosylinositol phosphoceramide D (C26) [Golgi] <=> inositol phosphomannosylinositol phosphoceramide D (C26) [endoplasmic reticulum] | several | - | - | -
r_3428: IPC synthase (PI (1-16:0, 2-16:1) ceramide-1 (C24)) | ceramide-1 (C24) [Golgi] + 1-phosphatidyl-1D-myo-inositol (1-16:0, 2-16:1) [Golgi membrane] => inositol-P-ceramide A (C24) [Golgi] + diglyceride (1-16:0, 2-16:1) [Golgi membrane] | several | - | KEI1 and AUR1 | -
r_1453: inositol-P-ceramide A (C24) [Golgi] SLIME rxn | inositol-P-ceramide A (C24) [Golgi] => 0.894264 inositol-P-ceramide backbone [Golgi] + 0.284483 C18:0 chain [cytoplasm] + 0.368644 C24:0 chain [cytoplasm] | several | - | - | -
r_1851: IPC transport | inositol-P-ceramide A (C24) [Golgi] <=> inositol-P-ceramide A (C24) [endoplasmic reticulum] | several | - | - | -
r_3436: IPC synthase (PI (1-16:0, 2-16:1) ceramide-1 (C26)) | ceramide-1 (C26) [Golgi] + 1-phosphatidyl-1D-myo-inositol (1-16:0, 2-16:1) [Golgi membrane] => inositol-P-ceramide A (C26) [Golgi] + diglyceride (1-16:0, 2-16:1) [Golgi membrane] | several | - | KEI1 and AUR1 | -
r_1454: inositol-P-ceramide A (C26) [Golgi] SLIME rxn | inositol-P-ceramide A (C26) [Golgi] => 0.922318 inositol-P-ceramide backbone [Golgi] + 0.284483 C18:0 chain [cytoplasm] + 0.396698 C26:0 chain [cytoplasm] | several | - | - | -
r_1856: IPC transport | inositol-P-ceramide A (C26) [Golgi] <=> inositol-P-ceramide A (C26) [endoplasmic reticulum] | several | - | - | -